One subsystem of 90062.4 (emmamglass/PATHGENN), a genome-scale metabolic model of Leptospira interrogans serovar Icterohaemorrhagiae: 34 reactions.
The model file names no subsystems; reactions are grouped by the subsystem or pathway that their identifiers have in BiGG, VMH, KEGG or MetaCyc, so a group may be only a fragment of its pathway.

reaction | equation | compartment | EC | gene rule | PMID
chloride (Cl-1) transport via diffusion (extracellular to periplasm) | Cl- [extracellular] → Cl- [cytosol] | several | - | - | -
- | L-Glutamate [extracellular] + L-Proline [extracellular] → L-Glutamate [cytosol] + L-Proline [cytosol] | several | - | - | -
Potassium uptake | K+ [extracellular] → K+ [cytosol] | several | 1.A.1.-.- | - | -
L-methionine transport via diffusion (extracellular to periplasm) | L-Methionine [extracellular] → L-Methionine [cytosol] | several | - | - | -
L-tyrosine transport via diffusion (extracellular to periplasm) | L-Tyrosine [extracellular] → L-Tyrosine [cytosol] | several | - | - | -
L-leucine transport via diffusion (extracellular to periplasm) | L-Leucine [extracellular] → L-Leucine [cytosol] | several | - | - | -
Trans-Rxnbwi-115362.Ce.Maizeexp.Val_Val | L-Valine [extracellular] → L-Valine [cytosol] | several | - | - | -
L-cysteine transport via diffusion (extracellular to periplasm) | L-Cysteine [extracellular] → L-Cysteine [cytosol] | several | - | - | -
L-Valine Transport In Via Sodium Symport | Na+ [extracellular] + L-Valine [extracellular] → Na+ [cytosol] + L-Valine [cytosol] | several | - | - | -
calcium (Ca+2) transport via diffusion (extracellular to periplasm) | Ca2+ [extracellular] → Ca2+ [cytosol] | several | - | - | -
cobalt (Co+2) transport via diffusion (extracellular to periplasm) | Co2+ [extracellular] → Co2+ [cytosol] | several | - | - | -
L-lysine transport via diffusion (extracellular to periplasm) | L-Lysine [extracellular] → L-Lysine [cytosol] | several | - | - | -
Riboflavin permease | Riboflavin [extracellular] → Riboflavin [cytosol] | several | - | - | -
Hypoxanthine transport via diffusion (extracellular to periplasm) | HYXN [extracellular] → HYXN [cytosol] | several | - | - | -
phosphate transport via diffusion (extracellular to periplasm) | Phosphate [extracellular] → Phosphate [cytosol] | several | - | - | -
magnesium transport in/out via permease (no H+) | Mg [extracellular] → Mg [cytosol] | several | 1.A.35.-.- | - | -
Folate Transport (Plasma Membrane) | Folate [extracellular] → Folate [cytosol] | several | - | - | -
tryptophan uptake | L-Tryptophan [extracellular] → L-Tryptophan [cytosol] | several | - | - | -
L-arginine transport via diffusion (extracellular to periplasm) | L-Arginine [extracellular] → L-Arginine [cytosol] | several | - | - | -
Vitamin B6 Transport (Plasma Membrane) | Pyridoxol [extracellular] → Pyridoxol [cytosol] | several | - | - | -
L-histidine transport via diffusion (extracellular to periplasm) | L-Histidine [extracellular] → L-Histidine [cytosol] | several | - | - | -
Nicotinamide Transport | Nicotinamide [extracellular] → Nicotinamide [cytosol] | several | - | - | -
L-isoleucine transport via diffusion (extracellular to periplasm) | L-Isoleucine [extracellular] → L-Isoleucine [cytosol] | several | - | - | -
TRANS-RXN0-240.cp | BIOT [extracellular] → BIOT [cytosol] | several | - | - | -
manganese transport in via permease (no H+) | Mn2+ [extracellular] → Mn2+ [cytosol] | several | - | - | -
L-threonine transport via diffusion (extracellular to periplasm) | L-Threonine [extracellular] → L-Threonine [cytosol] | several | - | - | -
glucose transport via diffusion (extracellular to periplasm) | D-Glucose [extracellular] → D-Glucose [cytosol] | several | - | - | -
Trans-Rxnbwi-115362.Ce.Maizeexp.Gly_Gly | Glycine [extracellular] → Glycine [cytosol] | several | - | - | -
L-phenylalanine transport via diffusion (extracellular to periplasm) | L-Phenylalanine [extracellular] → L-Phenylalanine [cytosol] | several | - | - | -
Trans-Rxnbwi-115362.Ce.Maizeexp.Asn_Asn | L-Asparagine [extracellular] → L-Asparagine [cytosol] | several | - | - | -
L-serine via sodium symport (periplasm) | L-Serine [extracellular] + Na+ [extracellular] → L-Serine [cytosol] + Na+ [cytosol] | several | - | - | -
aspartate-glutamate peroxisomal shuttle | L-Glutamate [extracellular] + L-Aspartate [extracellular] → L-Glutamate [cytosol] + L-Aspartate [cytosol] | several | - | - | -
L-glutamine transport via diffusion (extracellular to periplasm) | L-Glutamine [extracellular] → L-Glutamine [cytosol] | several | - | - | -
Alanine-Sodium Symporter | L-Alanine [extracellular] + Na+ [extracellular] → L-Alanine [cytosol] + Na+ [cytosol] | several | - | - | -

Subsystem: Transport